Cysteine and methionine metabolism in Candidatus Kinetoplastibacterium oncopeltii TCC290E
Subsystem of Path2Models BMID000000142710, a genome-scale metabolic model of Candidatus Kinetoplastibacterium oncopeltii TCC290E. It holds 8 reactions and 6 genes.
The model assigns no subsystems; reactions are grouped by the KEGG pathway of their KEGG reaction, so a group may be only a fragment of its pathway. Arrows are two-way because the pipeline did not curate directions.

reaction | equation | compartment | EC | gene rule | PMID
ATP:L-aspartate 4-phosphotransferase | ATP + L-aspartate(1-) <-> 4-phosphonato-L-aspartic acid(2-) + ADP | intracellular | 2.7.2.4 | CONE_0384 | -
L-Aspartate-4-semialdehyde:NADP+ oxidoreductase (phosphorylating) | H(+) + 4-phosphonato-L-aspartic acid(2-) + NADPH <-> L-aspartate 4-semialdehyde + NADP(+) + phosphate | intracellular | 1.2.1.11 | CONE_0439 | -
L-Homoserine:NAD+ oxidoreductase | H(+) + NADH(2-) + L-aspartate 4-semialdehyde <-> L-homoserine zwitterion + NAD(+) | intracellular | 1.1.1.3 | CONE_0599 | -
L-homoserine:NADP+ oxidoreductase | H(+) + L-aspartate 4-semialdehyde + NADPH <-> L-homoserine zwitterion + NADP(+) | intracellular | 1.1.1.3 | CONE_0599 | -
3-Mercaptolactate:NAD+ oxidoreductase | H(+) + NADH(2-) + 3-mercaptopyruvate <-> NAD(+) + 3-Mercaptolactate | intracellular | 1.1.1.27 | CONE_0090 | -
R07396 | 4-methylthio-2-oxobutanoate + L-glutamate <-> 2-oxoglutarate + L-methionine zwitterion | intracellular | 2.6.1.2, 2.6.1.42, 2.6.1.5, 2.6.1.57, 2.6.1.6, 2.6.1.73 | CONE_0466 | -
ATP:L-methionine S-adenosyltransferase | H2O + ATP + L-methionine zwitterion <-> diphosphate(3-) + S-adenosyl-L-methionine + phosphate | intracellular | 2.5.1.6 | CONE_0113 | -
L-Methionine:oxygen oxidoreductase (deaminating) | H2O + dioxygen + L-methionine zwitterion <-> NH4(+) + hydrogen peroxide + 4-methylthio-2-oxobutanoate | intracellular | 1.4.3.2 | CONE_0466 | -